One subsystem of Lactobacillus rapi DSM 19907 = JCM 15042 (Tjmoutinho/Lactobacillus), a genome-scale metabolic model of Lentilactobacillus rapi DSM 19907 = JCM 15042: 9 reactions and 11 genes.
The model file names no subsystems; reactions are grouped by the subsystem or pathway that their identifiers have in BiGG, VMH, KEGG or MetaCyc, so a group may be only a fragment of its pathway.

1. sn-Glycero-3-phosphocholine glycerophosphohydrolase, EC 3.1.4.2, 3.1.4.46
   H2O + Glycerophosphocholine -> H+ + Glycerol-3-phosphate + Choline  (cytosol)
   Genes: 1423795_._4_._peg_._134 or 1423795_._4_._peg_._3575 or 1423795_._4_._peg_._577 or 1423795_._4_._peg_._578

2. sn-Glycerol-3-phosphate:NADP+ 2-oxidoreductase, EC 1.1.1.94
   NADP + Glycerol-3-phosphate <-> NADPH + H+ + Glycerone-phosphate  (cytosol)
   Genes: (1423795_._4_._peg_._811 or 1423795_._4_._peg_._812) or (1423795_._4_._peg_._811 or 1423795_._4_._peg_._812)

3. sn-Glycerol-3-phosphate:NAD+ 2-oxidoreductase, EC 1.1.1.8, 1.1.1.94
   NAD + Glycerol-3-phosphate <-> NADH + H+ + Glycerone-phosphate  (cytosol)
   Genes: (1423795_._4_._peg_._811 or 1423795_._4_._peg_._812) or (1423795_._4_._peg_._811 or 1423795_._4_._peg_._812)

4. Acyl-CoA:glycerone-phosphate O-acyltransferase, EC 2.3.1.42
   Glycerone-phosphate + Acyl-CoA <-> CoA + Acylglycerone phosphate  (cytosol)
   Genes: 1423795_._4_._peg_._3905

5. sn-Glycero-3-phosphoethanolamine glycerophosphohydrolase, EC 3.1.4.2, 3.1.4.46
   H2O + Glycerophosphoethanolamine <-> H+ + Glycerol-3-phosphate + Aminoethanol  (cytosol)
   Genes: 1423795_._4_._peg_._134 or 1423795_._4_._peg_._3575 or 1423795_._4_._peg_._577 or 1423795_._4_._peg_._578

6. CTP:sn-glycerol-3-phosphate cytidylyltransferase, EC 2.7.7.39
   CTP + Glycerol-3-phosphate <-> PPi + CDPglycerol  (cytosol)
   Genes: 1423795_._4_._peg_._2945

7. ethanolamine ammonia-lyase (acetaldehyde-forming), EC 4.3.1.7
   Aminoethanol <-> NH3 + Acetaldehyde  (cytosol)
   Genes: 1423795_._4_._peg_._1617

8. ATP:choline phosphotransferase, EC 2.7.1.32
   ATP + Choline <-> ADP + H+ + Phosphocholine  (cytosol)
   Genes: 1423795_._4_._peg_._433

9. CTP:ethanolamine-phosphate cytidylyltransferase, EC 2.7.7.14
   CTP + Phosphoethanolamine <-> PPi + CDPethanolamine  (cytosol)
   Genes: 1423795_._4_._peg_._618

Genes: 1423795_._4_._peg_._1617, 1423795_._4_._peg_._811, 1423795_._4_._peg_._812, 1423795_._4_._peg_._134, 1423795_._4_._peg_._3575, 1423795_._4_._peg_._577, 1423795_._4_._peg_._578, 1423795_._4_._peg_._618, 1423795_._4_._peg_._433, 1423795_._4_._peg_._3905, 1423795_._4_._peg_._2945

Subsystem: Glycerophospholipid metabolism